Purine catabolism in Campylobacter coli 1098
Subsystem of AGORA2 Campylobacter coli 1098, a genome-scale metabolic model of Campylobacter coli 1098, version 2.01. It holds 10 reactions and 6 genes.

1. 5aizc decarboxylase (5AIZCDC), EC 4.1.1.21
   5-amino-1-(5-phospho-D-ribosyl)imidazole-4-carboxylate + H+ → 5-amino-1-(5-phospho-D-ribosyl)imidazole + CO2  (cytosol)
   Genes: (CCO23_RS05895 and unknown gene) or CCO23_RS05895
   MetaNetX MNXR81638

2. 5-Hydroxyisourate amidohydrolase (5HISAH)
   5-Hydroxyisourate + H2O ⇌ 5-Hydroxy-2-oxo-4-ureido-2,5-dihydro-1H-imidazole-5-carboxylate + H+  (cytosol)
   Genes: pyrC [WP_002778020.1] or CCO23_RS02055 or FOC43_RS01690 [WP_002786473.1]

3. Purine nucleoside:orthophosphate ribosyltransferase (PNSDOPRT)
   Nebularine + phosphate ⇌ Purine + alpha-D-Ribose 1-phosphate  (cytosol)
   Genes: FOC43_RS07225 [WP_002779357.1]

4. Purine-Nucleoside Phosphorylase (Guanosine) (PUNP3), EC 2.4.2.1, 2.4.2.15
   Guanosine + phosphate ⇌ Guanine + alpha-D-Ribose 1-phosphate  (cytosol)
   Genes: FOC43_RS07225 [WP_002779357.1]
   Rhea 13236; KEGG R02147; MetaNetX MNXR103345

5. Purine-Nucleoside Phosphorylase (Deoxyguanosine) (PUNP4), EC 2.4.2.1, 2.4.2.4
   Deoxyguanosine + phosphate ⇌ 2-Deoxy-D-ribose 1-phosphate + Guanine  (cytosol)
   Genes: FOC43_RS07225 [WP_002779357.1]
   Rhea 27741; KEGG R01969; MetaNetX MNXR103346

6. Purine-Nucleoside Phosphorylase (Deoxyadenosine) (PUNP2), EC 2.4.2.1
   2-deoxyadenosine + phosphate ⇌ 2-Deoxy-D-ribose 1-phosphate + Adenine  (cytosol)
   Genes: FOC43_RS07225 [WP_002779357.1]
   Rhea 27745; KEGG R02557; MetaNetX MNXR103344

7. Purine-Nucleoside Phosphorylase (Deoxyinosine) (PUNP6), EC 2.4.2.1, 2.4.2.4
   Deoxyinosine + phosphate ⇌ 2-Deoxy-D-ribose 1-phosphate + Hypoxanthine  (cytosol)
   Genes: FOC43_RS07225 [WP_002779357.1]
   Rhea 27753; KEGG R02748; MetaNetX MNXR103348

8. Purine-Nucleoside Phosphorylase (Inosine) (PUNP5), EC 2.4.2.1, 2.4.2.15
   Inosine + phosphate ⇌ Hypoxanthine + alpha-D-Ribose 1-phosphate  (cytosol)
   Genes: FOC43_RS07225 [WP_002779357.1]
   Rhea 27649; KEGG R01863; MetaNetX MNXR103347

9. 5-Ureido-4-imidazole carboxylate hydrolase (UICH)
   5-Ureido-4-imidazole carboxylate + H2O + 2 H+ ⇌ 4-Amino-5-imidazolecarboxylic acid + CO2 + Ammonium  (cytosol)
   Genes: CCO23_RS02880

10. Ureidoglycine aminohydrolase (URDGLYAH), EC 3.5.3.26
   H2O + Ureidoglycine ⇌ Ammonium + (-)-Ureidoglycolate  (cytosol)
   Genes: CCO23_RS02880
   MetaNetX MNXR84385